# Cardiolipin Biosynthesis CL(20:2(11Z,14Z)/14:0/22:5(7Z,10Z,13Z,16Z,19Z)/20:3(11Z,14Z,17Z)) (SMP0661123)

Organism: Rattus norvegicus
Category: Metabolite Pathway / Metabolic

## Description
Cardiolipin (CL) is an important component of the inner mitochondrial membrane where it constitutes about 20% of the total lipid composition. It is essential for the optimal function of numerous enzymes that are involved in mitochondrial energy metabolism (Wikipedia). Cardiolipin biosynthesis occurs mainly in the mitochondria, but there also exists an alternative synthesis route for CDP-diacylglycerol that takes place in the endoplasmic reticulum. This second route may supplement this pathway. All membrane-localized enzymes are coloured dark green in the image. First, dihydroxyacetone phosphate (or glycerone phosphate) from glycolysis is used by the cytosolic enzyme glycerol-3-phosphate dehydrogenase [NAD(+)] to synthesize sn-glycerol 3-phosphate. Second, the mitochondrial outer membrane enzyme glycerol-3-phosphate acyltransferase esterifies an acyl-group to the sn-1 position of sn-glycerol 3-phosphate to form 1-acyl-sn-glycerol 3-phosphate (lysophosphatidic acid or LPA). Third, the enzyme 1-acyl-sn-glycerol-3-phosphate acyltransferase converts LPA into phosphatidic acid (PA or 1,2-diacyl-sn-glycerol 3-phosphate) by esterifying an acyl-group to the sn-2 position of the glycerol backbone. PA is then transferred to the inner mitochondrial membrane to continue cardiolipin synthesis. Fourth, magnesium-dependent phosphatidate cytidylyltransferase catalyzes the conversion of PA into CDP-diacylglycerol. Fifth, CDP-diacylglycerol--glycerol-3-phosphate 3-phosphatidyltransferase synthesizes phosphatidylglycerophosphate (PGP). Sixth, phosphatidylglycerophosphatase and protein-tyrosine phosphatase dephosphorylates PGP to form phosphatidylglycerol (PG). Last, cardiolipin synthase catalyzes the synthesis of cardiolipin by transferring a phosphatidyl group from a second CDP-diacylglycerol to PG. It requires a divalent metal cation cofactor.

## References
PMID 15057822, PMID 22673903, PMID 15489334, PMID 15632090